SRR9205994.asm1 (Gibbons-Lab/2021_microbiome_course_data): ATP-driven transport
Organism: an organism or community that the file does not name
11 reactions and 8 genes.
The model file names no subsystems; reactions are grouped by the subsystem or pathway that their identifiers have in BiGG, VMH, KEGG or MetaCyc, so a group may be only a fragment of its pathway.

reaction | equation | compartment | EC | gene rule | PMID
ARGabc: L-arginine transport via ABC system | L-Arginine [extracellular space] + ATP [cytosol] + H2O [cytosol] => ADP [cytosol] + L-Arginine [cytosol] + H+ [cytosol] + Phosphate [cytosol] | several | 3.6.3.21 | k141_107_26 or k141_111_281 or k141_111_282 or k141_3_106 or (k141_111_281 and k141_111_282) | -
ASNabc: L-asparagine transport via ABC system | L-Asparagine [extracellular space] + ATP [cytosol] + H2O [cytosol] => ADP [cytosol] + L-Asparagine [cytosol] + H+ [cytosol] + Phosphate [cytosol] | several | - | k141_107_26 or k141_111_281 or k141_111_282 or k141_3_106 | -
GLYabc: Glycine transport via ABC system | ATP [cytosol] + Glycine [extracellular space] + H2O [cytosol] => ADP [cytosol] + Glycine [cytosol] + H+ [cytosol] + Phosphate [cytosol] | several | - | k141_107_26 or k141_111_281 or k141_111_282 or k141_3_106 | -
LYSabc: L-lysine transport via ABC system | ATP [cytosol] + H2O [cytosol] + L-Lysine [extracellular space] => ADP [cytosol] + H+ [cytosol] + L-Lysine [cytosol] + Phosphate [cytosol] | several | 3.6.3.21 | k141_107_26 or k141_111_281 or k141_111_282 or k141_3_106 | -
NAabc | ATP [cytosol] + H2O [cytosol] + Sodium [extracellular space] => ADP [cytosol] + H+ [cytosol] + Sodium [cytosol] + Phosphate [cytosol] | several | - | k141_58_45 or k141_94_40 | -
NO3abc | ATP [cytosol] + H2O [cytosol] + Nitrate [extracellular space] => ADP [cytosol] + H+ [cytosol] + Nitrate [cytosol] + Phosphate [cytosol] | several | - | k141_94_80 | -
PHEabc | ATP [cytosol] + H2O [cytosol] + L-Phenylalanine [extracellular space] => ADP [cytosol] + H+ [cytosol] + L-Phenylalanine [cytosol] + Phosphate [cytosol] | several | - | k141_107_26 or k141_111_281 or k141_111_282 or k141_3_106 | -
SERabc: L-serine transport via ABC system | ATP [cytosol] + H2O [cytosol] + L-Serine [extracellular space] => ADP [cytosol] + H+ [cytosol] + Phosphate [cytosol] + L-Serine [cytosol] | several | - | k141_107_26 or k141_111_281 or k141_111_282 or k141_3_106 | -
THRabc: L-threonine transport via ABC system | ATP [cytosol] + H2O [cytosol] + L-Threonine [extracellular space] => ADP [cytosol] + H+ [cytosol] + Phosphate [cytosol] + L-Threonine [cytosol] | several | - | k141_107_26 or k141_111_281 or k141_111_282 or k141_37_104 or k141_3_106 | -
TRPabc | ATP [cytosol] + H2O [cytosol] + L-Tryptophan [extracellular space] => ADP [cytosol] + H+ [cytosol] + Phosphate [cytosol] + L-Tryptophan [cytosol] | several | - | k141_107_26 or k141_111_281 or k141_111_282 or k141_3_106 | -
TYRabc | ATP [cytosol] + H2O [cytosol] + L-Tyrosine [extracellular space] => ADP [cytosol] + H+ [cytosol] + Phosphate [cytosol] + L-Tyrosine [cytosol] | several | - | k141_107_26 or k141_111_281 or k141_111_282 or k141_3_106 | -

Genes: k141_107_26, k141_111_281, k141_111_282, k141_3_106, k141_58_45, k141_94_40, k141_94_80, k141_37_104